Organism: Saccharomyces cerevisiae S288C
Source: YMDB

Proteins
Probable 1-acyl-sn-glycerol-3-phosphate acyltransferase (SLC1, YDL052C, P33333); Glycerol-3-phosphate O-acyltransferase 1 (GPT1, YBL011W, P32784); Glycerol-3-phosphate O-acyltransferase 2 (GPT2, YKR067W, P36148); Lysophospholipid acyltransferase (ALE1, YOR175C, Q08548); CDP-diacylglycerol--glycerol-3-phosphate 3-phosphatidyltransferase (PGS1, YCL004W, P25578); Phosphatidate cytidylyltransferase (CDS1, YBR029C, P38221); Cardiolipin synthase (CRD1, YDL142C, Q07560); Lipase 5 (TGL5, YOR081C, Q12043); Lipase 4 (TGL4, YKR089C, P36165); Phosphatidylglycerophosphatase GEP4, mitochondrial (GEP4, YHR100C, P38812); Taz1p (N1NWI7); Cld1p (N1P9W4); Mitochondrial distribution and morphology protein 35 (MDM35, YKL053C-A, O60200); Mitochondrial distribution and morphology protein 10 (MDM10, YAL010C, P18409); Maintenance of mitochondrial morphology protein 1 (MMM1, YLL006W, P41800); Mitochondrial distribution and morphology protein 34 (MDM34, YGL219C, P53083); Phosphatidate cytidylyltransferase, mitochondrial (TAM41, YGR046W, P53230); Protein UPS1, mitochondrial (UPS1, YLR193C, Q05776); Lysophosphatidic acid:oleoyl-CoA acyltransferase 1 (LOA1, YPR139C, Q06508); Mitochondrial distribution and morphology protein 12 (MDM12, YOL009C, Q92328)

Metabolites
Coenzyme A; Glycerol 3-phosphate; Pyrophosphate; LPA(16:0/0:0); Cytidine triphosphate; Palmityl-CoA; Dihydroxyacetone phosphate; Cytidine monophosphate; NADPH; NADP; hexadec-2-enoyl-CoA; palmitoyl-CoA; hydron; water; phosphate; PA(16:0/16:1(9Z)); CL(10:0/14:0/20:1(11Z)/20:1(11Z)); 1-MLCL(0:0/16:0/16:0/16:0); 2-MLCL(10:0/14:0/20:1(11Z)/0:0); CDP-DG(10:0/14:0); CDP-DG(20:1(11Z)/20:1(11Z)); PA(10:0/14:0); PGP(16:0/16:0); PG(16:0/16:0); Glycerone phosphate

Reactions of these enzymes among the pathway's metabolites
1. PA(10:0/14:0) + Hydrogen Ion + Cytidine triphosphate => Pyrophosphate + CDP-DG(10:0/14:0); enzyme: Phosphatidate cytidylyltransferase (CDS1), Phosphatidate cytidylyltransferase, mitochondrial (TAM41)
2. CDP-DG(10:0/14:0) + Glycerol 3-phosphate => PGP(16:0/16:0) + Hydrogen Ion + Cytidine monophosphate; enzyme: CDP-diacylglycerol--glycerol-3-phosphate 3-phosphatidyltransferase (PGS1)
3. PGP(16:0/16:0) + water => phosphate + PG(16:0/16:0); enzyme: Phosphatidylglycerophosphatase GEP4, mitochondrial (GEP4)
4. PG(16:0/16:0) + CDP-DG(20:1(11Z)/20:1(11Z)) => Cytidine monophosphate + Hydrogen Ion + CL(10:0/14:0/20:1(11Z)/20:1(11Z)); enzyme: Cardiolipin synthase (CRD1)
5. CL(10:0/14:0/20:1(11Z)/20:1(11Z)) => 1-MLCL(0:0/16:0/16:0/16:0); enzyme: Cld1p (N1P9W4)
6. 2-MLCL(10:0/14:0/20:1(11Z)/0:0) => CL(10:0/14:0/20:1(11Z)/20:1(11Z)); enzyme: Taz1p (N1NWI7)

Pathway: Cardiolipin Biosynthesis CL(10:0/14:0/20:1(11Z)/20:1(11Z)) (PW004201)